Murein Recycling in Escherichia coli str. K-12 substr. MG1655
Subsystem of iEco1339_MG1655 (cslavenc/allofbiologyateth), a genome-scale metabolic model of Escherichia coli str. K-12 substr. MG1655. It holds 38 reactions and 30 genes.

- H2O + D-Alanyl-D-alanine -> 2 D-Alanine in the cytosol. D-alanine-D-alanine dipeptidase (EC 3.4.17.14), encoded by ddpX [b1488].
- two disacharide linked murein units, tripeptide crosslinked tetrapeptide (A2pm->D-ala) (middle of chain) + H2O -> two linked disacharide tetrapeptide and tripeptide murein units (uncrosslinked, middle of chain) in the periplasm. murein D,D-endopeptidase (murein3px4p) (periplasm), encoded by (dacB [b3182]) or (mepA [b2328]) or (pbpG [b2134]).
- two linked disacharide tetrapeptide and tripeptide murein units (uncrosslinked, middle of chain) -> N-Acetyl-D-glucosamine(anhydrous)N-Acetylmuramyl-tetrapeptide + N-Acetyl-D-glucosamine(anhydrous)N-Acetylmuramyl-tripeptide in the periplasm. murein lytic transglycosylase (murein4p3p) (periplasm), encoded by (slt [b4392]) or (mltA [b2813]) or (mltB [b2701]) or (emtA [b1193]) or (mltC [b2963]).
- H2O + N-Acetyl-D-glucosamine(anhydrous)N-Acetylmuramyl-tripeptide -> N-Acetyl-D-glucosamine(anhydrous)N-Acetylmuramic acid + L-alanine-D-glutamate-meso-2,6-diaminoheptanedioate in the periplasm. N-Acetyl-D-glucosamine(anhydrous)N-Acetylmuramyl-tripeptide amidase (periplasm), encoded by (amiB [b4169]) or (amiA [b2435]) or (amiC [b2817]).
- N-Acetyl-D-glucosamine(anhydrous)N-Acetylmuramic acid [periplasm] + H+ [periplasm] -> H+ [cytosol] + N-Acetyl-D-glucosamine(anhydrous)N-Acetylmuramic acid [cytosol]. GlcNAc-anhMurNAc transport in via proton symport (periplasm), encoded by ampG [b0433].
- H2O + N-Acetyl-D-glucosamine(anhydrous)N-Acetylmuramic acid -> 1,6-anhydrous-N-Acetylmuramate + N-Acetyl-D-glucosamine in the cytosol. N-Acetyl-D-glucosamine(anhydrous)N-Acetylmuramyl beta -1,4-N-acetylglucosaminidase, encoded by nagZ [b1107].
- ATP + N-Acetyl-D-glucosamine -> N-Acetyl-D-glucosamine 6-phosphate + ADP + H+ in the cytosol. N-acetylglucosamine kinase (EC 2.7.1.59), encoded by nagK [b1119].
- ATP + H2O + 1,6-anhydrous-N-Acetylmuramate -> N-acetylmuramate 6-phosphate + H+ + ADP in the cytosol. 1,6-anhydrous-N-Acetylmuramate kinase, encoded by anmK [b1640].
- ATP [cytosol] + H2O [cytosol] + L-alanine-D-glutamate-meso-2,6-diaminoheptanedioate [periplasm] -> Phosphate [cytosol] + H+ [cytosol] + L-alanine-D-glutamate-meso-2,6-diaminoheptanedioate [cytosol] + ADP [cytosol]. tripeptide (LalaDgluMdap) transport via ABC system (periplasm), encoded by oppB [b1244] and oppC [b1245] and oppD [b1246] and oppF [b1247] and mppA [b1329].
- L-alanine-D-glutamate-meso-2,6-diaminoheptanedioate + H2O -> meso-2,6-Diaminoheptanedioate + L-alanine-D-glutamate in the cytosol. L-alanyl-gamma-D-glutamyl-meso-diaminopimelate hydrolase, encoded by mpaA [b1326].
- L-alanine-D-glutamate <-> L-alanine-L-glutamate in the cytosol. L-alanyl-gamma-glutamate epimerase, encoded by ycjG [b1325].
- H2O + L-alanine-L-glutamate -> L-Glutamate + L-Alanine in the cytosol. L-alanyl-gamma-L-glutamate peptidase, encoded by pepD [b0237].
- ATP + UDP-N-acetylmuramate + L-alanine-D-glutamate-meso-2,6-diaminoheptanedioate -> H+ + ADP + UDP-N-acetylmuramoyl-L-alanyl-D-gamma-glutamyl-meso-2,6-diaminopimelate + Phosphate in the cytosol. UDP-N-acetylmuramate:L-alanyl-gamma-D-glutamyl-meso-diaminopimelate ligase, encoded by mpl [b4233].
- N-Acetyl-D-glucosamine(anhydrous)N-Acetylmuramyl-tripeptide [periplasm] + H+ [periplasm] -> H+ [cytosol] + N-Acetyl-D-glucosamine(anhydrous)N-Acetylmuramyl-tripeptide [cytosol]. GlcNAc-anhMurNAc tripeptide transport in via proton symport (periplasm), encoded by ampG [b0433].
- N-Acetyl-D-glucosamine(anhydrous)N-Acetylmuramyl-tripeptide + H2O -> L-alanine-D-glutamate-meso-2,6-diaminoheptanedioate + N-Acetyl-D-glucosamine(anhydrous)N-Acetylmuramic acid in the cytosol. N-Acetyl-D-glucosamine(anhydrous)N-Acetylmuramyl-tripeptide amidase, encoded by (ampD [b0110]) or (amiD [b0867]).
- N-Acetyl-D-glucosamine(anhydrous)N-Acetylmuramyl-tripeptide + H2O -> 1,6-anhydrous-N-Acetylmuramyl-tripeptide + N-Acetyl-D-glucosamine in the cytosol. N-Acetyl-D-glucosamine(anhydrous)N-Acetylmuramyl-tripeptide beta -1,4-N-acetylglucosaminidase, encoded by nagZ [b1107].
- 1,6-anhydrous-N-Acetylmuramyl-tripeptide + H2O -> L-alanine-D-glutamate-meso-2,6-diaminoheptanedioate + 1,6-anhydrous-N-Acetylmuramate in the cytosol. anhydrous-N-Acetylmuramyl-tripeptide amidase, encoded by (ampD [b0110]) or (amiD [b0867]).
- N-Acetyl-D-glucosamine(anhydrous)N-Acetylmuramyl-tetrapeptide + H2O -> N-Acetyl-D-glucosamine(anhydrous)N-Acetylmuramic acid + L-alanine-D-glutamate-meso-2,6-diaminoheptanedioate-D-alanine in the periplasm. N-Acetyl-D-glucosamine(anhydrous)N-Acetylmuramyl-tetrapeptide amidase (periplasm), encoded by (amiC [b2817]) or (amiB [b4169]) or (amiA [b2435]).
- H2O + L-alanine-D-glutamate-meso-2,6-diaminoheptanedioate-D-alanine -> L-alanine-D-glutamate-meso-2,6-diaminoheptanedioate + D-Alanine in the periplasm. tetrapeptide L,D-carboxypeptidase (periplasm), encoded by NONE.
- ATP [cytosol] + L-alanine-D-glutamate-meso-2,6-diaminoheptanedioate-D-alanine [periplasm] + H2O [cytosol] -> L-alanine-D-glutamate-meso-2,6-diaminoheptanedioate-D-alanine [cytosol] + H+ [cytosol] + ADP [cytosol] + Phosphate [cytosol]. tetrapeptide (LalaDgluMdapDala) transport via ABC system (periplasm), encoded by oppA [b1243] and oppB [b1244] and oppC [b1245] and oppD [b1246] and oppF [b1247].
- H2O + L-alanine-D-glutamate-meso-2,6-diaminoheptanedioate-D-alanine -> D-Alanine + L-alanine-D-glutamate-meso-2,6-diaminoheptanedioate in the cytosol. tetrapeptide L,D-carboxypeptidase, encoded by ldcA [b1192].
- ATP + UDP-N-acetylmuramate + L-alanine-D-glutamate-meso-2,6-diaminoheptanedioate-D-alanine -> Phosphate + H+ + ADP + UDP-N-acetylmuramoyl-L-alanyl-D-gamma-glutamyl-meso-2,6-diaminopimelate-D-alanine in the cytosol. UDP-N-acetylmuramate:L-alanyl-gamma-D-glutamyl-meso-diaminopimelate-D-alanine ligase, encoded by mpl [b4233].
- H2O + UDP-N-acetylmuramoyl-L-alanyl-D-gamma-glutamyl-meso-2,6-diaminopimelate-D-alanine -> D-Alanine + UDP-N-acetylmuramoyl-L-alanyl-D-gamma-glutamyl-meso-2,6-diaminopimelate in the cytosol. UDP-N-acetylmuramoyl-L-alanyl-D-gamma-glutamyl-meso-2,6-diaminopimelate-D-alanine L,D-carboxypeptidase, encoded by ldcA [b1192].
- N-Acetyl-D-glucosamine(anhydrous)N-Acetylmuramyl-tetrapeptide + H2O -> D-Alanine + N-Acetyl-D-glucosamine(anhydrous)N-Acetylmuramyl-tripeptide in the periplasm. N-Acetyl-D-glucosamine(anhydrous)N-Acetylmuramyl-tetrapeptide L,D-carboxypeptidase (periplasmic), encoded by NONE.
- N-Acetyl-D-glucosamine(anhydrous)N-Acetylmuramyl-tetrapeptide [periplasm] + H+ [periplasm] -> H+ [cytosol] + N-Acetyl-D-glucosamine(anhydrous)N-Acetylmuramyl-tetrapeptide [cytosol]. GlcNAc-anhMurNAc tetrapeptide transport in via proton symport (periplasm), encoded by ampG [b0433].
- H2O + N-Acetyl-D-glucosamine(anhydrous)N-Acetylmuramyl-tetrapeptide -> N-Acetyl-D-glucosamine(anhydrous)N-Acetylmuramic acid + L-alanine-D-glutamate-meso-2,6-diaminoheptanedioate-D-alanine in the cytosol. N-Acetyl-D-glucosamine(anhydrous)N-Acetylmuramyl-tetrapeptide amidase, encoded by (ampD [b0110]) or (amiD [b0867]).
- H2O + N-Acetyl-D-glucosamine(anhydrous)N-Acetylmuramyl-tetrapeptide -> D-Alanine + N-Acetyl-D-glucosamine(anhydrous)N-Acetylmuramyl-tripeptide in the cytosol. N-Acetyl-D-glucosamine(anhydrous)N-Acetylmuramyl-tetrapeptide L,D-carboxypeptidase, encoded by ldcA [b1192].
- H2O + N-Acetyl-D-glucosamine(anhydrous)N-Acetylmuramyl-tetrapeptide -> 1,6-anhydrous-N-Acetylmuramyl-tetrapeptide + N-Acetyl-D-glucosamine in the cytosol. N-Acetyl-D-glucosamine(anhydrous)N-Acetylmuramyl-tetrapeptide beta -1,4-N-acetylglucosaminidase, encoded by nagZ [b1107].
- 1,6-anhydrous-N-Acetylmuramyl-tetrapeptide + H2O -> L-alanine-D-glutamate-meso-2,6-diaminoheptanedioate-D-alanine + 1,6-anhydrous-N-Acetylmuramate in the cytosol. anhydrous-N-Acetylmuramyl-tetrapeptide amidase, encoded by (ampD [b0110]) or (amiD [b0867]).
- 1,6-anhydrous-N-Acetylmuramyl-tetrapeptide + H2O -> 1,6-anhydrous-N-Acetylmuramyl-tripeptide + D-Alanine in the cytosol. anhydrous-N-Acetylmuramyl-tetrapeptide L,D-carboxypeptidase, encoded by ldcA [b1192].
- two disacharide linked murein units, pentapeptide crosslinked tetrapeptide (A2pm->D-ala) (middle of chain) + H2O -> two linked disacharide pentapeptide and tetrapeptide murein units (uncrosslinked, middle of chain) in the periplasm. murein D,D-endopeptidase (murein5px4p) (periplasm), encoded by (dacB [b3182]) or (mepA [b2328]) or (pbpG [b2134]).
- three disacharide linked murein units (tetrapeptide crosslinked tetrapeptide (A2pm->D-ala) and tetrapeptide corsslinked tetrapeptide (A2pm->D-ala)) (middle of chain) + H2O -> three disacharide linked murein units (tetrapeptide crosslinked tetrapeptide (A2pm->D-ala), one uncrosslinked tetrapaptide) (middle of chain) in the periplasm. murein D,D-endopeptidase (murein4px4px4p) (periplasm), encoded by (dacB [b3182]) or (mepA [b2328]) or (pbpG [b2134]).
- three disacharide linked murein units (tetrapeptide crosslinked tetrapeptide (A2pm->D-ala), one uncrosslinked tetrapaptide) (middle of chain) -> N-Acetyl-D-glucosamine(anhydrous)N-Acetylmuramyl-tetrapeptide + two disacharide linked murein units, tetrapeptide corsslinked tetrapeptide (A2pm->D-ala) (middle of chain) in the periplasm. murein lytic transglycosylase (murein4px4p4p) (periplasm), encoded by (slt [b4392]) or (mltA [b2813]) or (mltB [b2701]) or (emtA [b1193]) or (mltC [b2963]).
- two disacharide linked murein units, tetrapeptide corsslinked tetrapeptide (A2pm->D-ala) (middle of chain) + H2O -> two linked disacharide tetrapeptide murein units (uncrosslinked, middle of chain) in the periplasm. murein D,D-endopeptidase (murein4px4p) (periplasm), encoded by (dacB [b3182]) or (mepA [b2328]) or (pbpG [b2134]).
- two linked disacharide tetrapeptide murein units (uncrosslinked, middle of chain) -> 2 N-Acetyl-D-glucosamine(anhydrous)N-Acetylmuramyl-tetrapeptide in the periplasm. murein lytic transglycosylase (murein4p4p) (periplasm), encoded by (slt [b4392]) or (mltA [b2813]) or (mltB [b2701]) or (emtA [b1193]) or (mltC [b2963]).
- H2O + two disacharide linked murein units, tripeptide crosslinked tripeptide (A2pm->A2pm) (middle of chain) -> two linked disacharide tripeptide murein units (uncrosslinked, middle of chain) in the periplasm. murein L,D-endopeptidase (murein3px3p) (periplasm), encoded by NONE.
- two linked disacharide tripeptide murein units (uncrosslinked, middle of chain) -> 2 N-Acetyl-D-glucosamine(anhydrous)N-Acetylmuramyl-tripeptide in the periplasm. murein lytic transglycosylase (murein3p3p) (periplasm), encoded by (slt [b4392]) or (mltA [b2813]) or (mltB [b2701]) or (emtA [b1193]) or (mltC [b2963]).
- two disacharide linked murein units, pentapeptide corsslinked tripeptide (A2pm->A2pm) (middle of chain) + H2O -> two linked disacharide pentapeptide and tripeptide murein units (uncrosslinked, middle of chain) in the periplasm. murein L,D-endopeptidase (murein5px3p) (periplasm), encoded by NONE.